Nitrogen metabolism in Saccharomyces cerevisiae S288C
Subsystem of The Consensus Genome-Scale Metabolic Model of Yeast (hongzhonglu/digital_cell_course), a genome-scale metabolic model of Saccharomyces cerevisiae S288C. It holds 5 reactions and 1 gene.

- CO2 + H2O <-> bicarbonate + H+ in the mitochondrion. bicarbonate formation, no gene assigned. KEGG R00132; MetaNetX MNXR100482.
- CO2 + H2O <-> bicarbonate + H+ in the nucleus. bicarbonate formation, no gene assigned. KEGG R00132; MetaNetX MNXR100482.
- CO2 + H2O <-> bicarbonate + H+ in the extracellular. bicarbonate formation, no gene assigned. KEGG R00132; MetaNetX MNXR100482.
- NADH + 2 oxygen + 2 nitric oxide -> H+ + NAD + 2 nitrate in the cytoplasm. nitric oxide, NADH2:oxygen oxidoreductase (EC 1.14.12.17), encoded by YHB1. KEGG R05724; MetaNetX MNXR101996. added after new annotation (PR #142) | MetaNetX ID curated (PR #220) | KEGG ID curated (PR #220)
- NADPH + 2 oxygen + 2 nitric oxide -> H+ + NADP(+) + 2 nitrate in the cytoplasm. nitric oxide, NADPH2:oxygen oxidoreductase (EC 1.14.12.17), encoded by YHB1. KEGG R05725; MetaNetX MNXR101997. added after new annotation (PR #142)